Cardiolipin Biosynthesis CL(18:1(11Z)/20:4(5Z,8Z,11Z,14Z)/22:5(4Z,7Z,10Z,13Z,16Z)/18:1(9Z)) (SMP0070640, PW071656)

Organism: Mus musculus
Category: Metabolite Pathway / Metabolic
Propagated by homology from SMP0028744

Reactions:
1. NADH + Dihydroxyacetone phosphate + Hydrogen Ion => NAD + Glycerol 3-phosphate; catalysed by Glycerol-3-phosphate dehydrogenase [NAD(+)], cytoplasmic (Gpd1)
2. Glycerol 3-phosphate + cis-Vaccenoyl-CoA => Coenzyme A + LPA(18:1(11Z)/0:0); catalysed by Glycerol-3-phosphate acyltransferase 1, mitochondrial (Gpam)
3. Arachidonyl-CoA + LPA(18:1(11Z)/0:0) => Coenzyme A + PA(18:1(11Z)/20:4(5Z,8Z,11Z,14Z)); catalysed by 1-acyl-sn-glycerol-3-phosphate acyltransferase epsilon (Agpat5)
4. Transport: PA(18:1(11Z)/20:4(5Z,8Z,11Z,14Z)) [Mitochondrial Outer Membrane] => PA(18:1(11Z)/20:4(5Z,8Z,11Z,14Z)) [Mitochondrial Inner Membrane]
5. Cytidine triphosphate + PA(18:1(11Z)/20:4(5Z,8Z,11Z,14Z)) => CDP-DG(18:1(11Z)/20:4(5Z,8Z,11Z,14Z)) + Pyrophosphate; catalysed by Phosphatidate cytidylyltransferase 2 (Cds2); EC 2.7.7.41
6. CDP-DG(18:1(11Z)/20:4(5Z,8Z,11Z,14Z)) + Glycerol 3-phosphate => Cytidine monophosphate + PGP(18:1(11Z)/20:4(5Z,8Z,11Z,14Z)); catalysed by CDP-diacylglycerol--glycerol-3-phosphate 3-phosphatidyltransferase, mitochondrial (Pgs1); EC 2.7.8.5
7. Water + PGP(18:1(11Z)/20:4(5Z,8Z,11Z,14Z)) => PG(18:1(11Z)/20:4(5Z,8Z,11Z,14Z)) + Phosphate; catalysed by Phosphatidylglycerophosphatase and protein-tyrosine phosphatase 1 (Ptpmt1)
8. CDP-DG(22:5(4Z,7Z,10Z,13Z,16Z)/18:1(9Z)) + PG(18:1(11Z)/20:4(5Z,8Z,11Z,14Z)) => Cytidine monophosphate + CL(18:1(11Z)/20:4(5Z,8Z,11Z,14Z)/22:5(4Z,7Z,10Z,13Z,16Z)/18:1(9Z)); catalysed by Cardiolipin synthase (CMP-forming) (Crls1)

Linked pathways:
Glycolysis via Dihydroxyacetone phosphate

Proteins:
Glycerol-3-phosphate acyltransferase 1, mitochondrial (Gpam, Q61586); Phosphatidylglycerophosphatase and protein-tyrosine phosphatase 1 (Ptpmt1, Q66GT5); CDP-diacylglycerol--glycerol-3-phosphate 3-phosphatidyltransferase, mitochondrial (Pgs1, Q8BHF7); Phosphatidate cytidylyltransferase 2 (Cds2, Q99L43); 1-acyl-sn-glycerol-3-phosphate acyltransferase epsilon (Agpat5, Q9D1E8); Cardiolipin synthase (CMP-forming) (Crls1, Q80ZM8); Glycerol-3-phosphate dehydrogenase [NAD(+)], cytoplasmic (Gpd1, P13707)

Metabolites:
Arachidonyl-CoA; CDP-DG(18:1(11Z)/20:4(5Z,8Z,11Z,14Z)); CDP-DG(22:5(4Z,7Z,10Z,13Z,16Z)/18:1(9Z)); CL(18:1(11Z)/20:4(5Z,8Z,11Z,14Z)/22:5(4Z,7Z,10Z,13Z,16Z)/18:1(9Z)); Coenzyme A; Cytidine monophosphate; Cytidine triphosphate; Dihydroxyacetone phosphate; Glycerol 3-phosphate; Hydrogen Ion; LPA(18:1(11Z)/0:0); NAD; NADH; PA(18:1(11Z)/20:4(5Z,8Z,11Z,14Z)); PG(18:1(11Z)/20:4(5Z,8Z,11Z,14Z)); PGP(18:1(11Z)/20:4(5Z,8Z,11Z,14Z)); Phosphate; Pyrophosphate; Water; cis-Vaccenoyl-CoA

Description:
Cardiolipin (CL) is an important component of the inner mitochondrial membrane where it constitutes about 20% of the total lipid composition. It is essential for the optimal function of numerous enzymes that are involved in mitochondrial energy metabolism (Wikipedia). Cardiolipin biosynthesis occurs mainly in the mitochondria, but there also exists an alternative synthesis route for CDP-diacylglycerol that takes place in the endoplasmic reticulum. This second route may supplement this pathway. All membrane-localized enzymes are coloured dark green in the image. First, dihydroxyacetone phosphate (or glycerone phosphate) from glycolysis is used by the cytosolic enzyme glycerol-3-phosphate dehydrogenase [NAD(+)] to synthesize sn-glycerol 3-phosphate. Second, the mitochondrial outer membrane enzyme glycerol-3-phosphate acyltransferase esterifies an acyl-group to the sn-1 position of sn-glycerol 3-phosphate to form 1-acyl-sn-glycerol 3-phosphate (lysophosphatidic acid or LPA). Third, the enzyme 1-acyl-sn-glycerol-3-phosphate acyltransferase converts LPA into phosphatidic acid (PA or 1,2-diacyl-sn-glycerol 3-phosphate) by esterifying an acyl-group to the sn-2 position of the glycerol backbone. PA is then transferred to the inner mitochondrial membrane to continue cardiolipin synthesis. Fourth, magnesium-dependent phosphatidate cytidylyltransferase catalyzes the conversion of PA into CDP-diacylglycerol. Fifth, CDP-diacylglycerol--glycerol-3-phosphate 3-phosphatidyltransferase synthesizes phosphatidylglycerophosphate (PGP). Sixth, phosphatidylglycerophosphatase and protein-tyrosine phosphatase dephosphorylates PGP to form phosphatidylglycerol (PG). Last, cardiolipin synthase catalyzes the synthesis of cardiolipin by transferring a phosphatidyl group from a second CDP-diacylglycerol to PG. It requires a divalent metal cation cofactor.

References:
PMID 22409430